One subsystem of Model Exported from COBRA Toolbox (jzavorskas/GCB_Diatom), a genome-scale metabolic model of an organism or community that the file does not name: 12 reactions and 10 genes.

- H2O + O2 + Pyridoxamine phosphate → NH3 + Pyridoxal phosphate + H2O2 in the vegetative cytoplasm. Pyridoxamine-5'-phosphate:oxygen oxidoreductase (deaminating) (EC 1.4.3.5), encoded by A3776_RS08210 or A3776_RS11925 or A3776_RS19040.
- NADP + Pyridoxol ⇌ NADPH + H+ + Pyridoxal in the vegetative cytoplasm. Pyridoxine:NADP+ 4-oxidoreductase (EC 1.1.1.65), encoded by A3776_RS01045.
- H2O + NAD + D-Erythrose4-phosphate ⇌ NADH + 2 H+ + 4-Phosphoerythronate in the vegetative cytoplasm. D-erythrose 4-phosphate:NAD+ oxidoreductase (EC 1.2.1.72), encoded by A3776_RS22335 or A3776_RS22210 or A3776_RS02985.
- NAD + 4-Phosphoerythronate ⇌ NADH + H+ + 2-Oxo-3-hydroxy-4-phosphobutanoate in the vegetative cytoplasm. 4-phospho-D-erythronate:NAD+ 2-oxidoreductase (EC 1.1.1.290), encoded by A3776_RS10125.
- NAD + 4-(Phosphonooxy)-threonine + 1-deoxy-D-xylulose5-phosphate → 2 H2O + NADH + Phosphate + CO2 + H+ + Pyridoxine phosphate in the vegetative cytoplasm. Pyridoxine 5'-phosphate synthase, encoded by A3776_RS19245 and A3776_RS23100.
- O2 + Pyridoxine phosphate → Pyridoxal phosphate + H2O2 in the vegetative cytoplasm. Pyridoxine 5-phosphate:oxygen oxidoreductase (deaminating) (EC 1.4.3.5), encoded by A3776_RS08210 or A3776_RS11925 or A3776_RS19040.
- H2O + O2 + Pyridoxamine phosphate → H2O2 + NH3 + Pyridoxal phosphate in the heterocyst cytoplasm. Pyridoxamine-5'-phosphate:oxygen oxidoreductase (deaminating) (EC 1.4.3.5), encoded by A3776_RS08210 or A3776_RS11925 or A3776_RS19040.
- NADP + Pyridoxol ⇌ H+ + NADPH + Pyridoxal in the heterocyst cytoplasm. Pyridoxine:NADP+ 4-oxidoreductase (EC 1.1.1.65), encoded by A3776_RS01045.
- H2O + NAD + D-Erythrose4-phosphate ⇌ 2 H+ + NADH + 4-Phosphoerythronate in the heterocyst cytoplasm. D-erythrose 4-phosphate:NAD+ oxidoreductase (EC 1.2.1.72), encoded by A3776_RS22335 or A3776_RS22210 or A3776_RS02985.
- NAD + 4-Phosphoerythronate ⇌ H+ + NADH + 2-Oxo-3-hydroxy-4-phosphobutanoate in the heterocyst cytoplasm. 4-phospho-D-erythronate:NAD+ 2-oxidoreductase (EC 1.1.1.290), encoded by A3776_RS10125.
- NAD + 4-(Phosphonooxy)-threonine + 1-deoxy-D-xylulose5-phosphate → 2 H2O + Phosphate + H+ + NADH + CO2 + Pyridoxine phosphate in the heterocyst cytoplasm. Pyridoxine 5'-phosphate synthase, encoded by A3776_RS19245 and A3776_RS23100.
- O2 + Pyridoxine phosphate → H2O2 + Pyridoxal phosphate in the heterocyst cytoplasm. Pyridoxine 5-phosphate:oxygen oxidoreductase (deaminating) (EC 1.4.3.5), encoded by A3776_RS08210 or A3776_RS11925 or A3776_RS19040.

Genes: A3776_RS08210, A3776_RS11925, A3776_RS19040, A3776_RS01045, A3776_RS22335, A3776_RS22210, A3776_RS02985, A3776_RS10125, A3776_RS19245, A3776_RS23100

Subsystem: Vitamin B6 metabolism